Pathway: Bacterial secretion system - Xylella fastidiosa Hib4
KEGG pathway xfh03070
Organism: Xylella fastidiosa Hib4 (Prokaryotes > Bacteria > other Gammaproteobacteria > Xylella)
Derived from the reference map by orthology, which does not show that the pathway is active here.
Class: Environmental Information Processing > Membrane transport

Genes
  gspD (XFHB_04480): general secretion pathway protein D [K02453]
  gspE (XFHB_04430): general secretion pathway protein GspE [K02454; EC 7.4.2.8]
  gspG (XFHB_04440): general secretion pathway protein G [K02456]
  secA (XFHB_11240): preprotein translocase subunit SecA [K03070; EC 7.4.2.8]
  secB (XFHB_06315): preprotein translocase subunit SecB [K03071]
  secD (XFHB_00910): preprotein translocase subunit SecD [K03072]
  secE (XFHB_12290): preprotein translocase subunit SecE [K03073]
  secF (XFHB_00915): preprotein translocase subunit SecF [K03074]
  secG (XFHB_01275): preprotein translocase subunit SecG [K03075]
  secY (XFHB_09760): preprotein translocase subunit SecY [K03076]
  ffh (XFHB_00300): signal recognition particle [K03106; EC 3.6.5.4]
  ftsY (XFHB_05775): fused signal recognition particle receptor [K03110]
  tatA (XFHB_02305): sec-independent protein translocase protein TatA [K03116]
  tatB (XFHB_02300): sec-independent protein translocase protein TatB [K03117]
  tatC (XFHB_02295): sec-independent protein translocase protein TatC [K03118]
  XFHB_05040: conjugal transfer protein TraG [K03205; EC 7.4.2.8]
  yajC (XFHB_00905): preprotein translocase subunit YajC [K03210]
  yidC (XFHB_12905): YidC/Oxa1 family membrane protein insertase [K03217]
  XFHB_03160: HlyD family type I secretion periplasmic adaptor subunit [K11003]
  XFHB_03165: type I secretion system permease/ATPase [K11004]
  XFHB_12085: TolC family outer membrane protein [K12340]
